Rectum.out.p_ctg.gfa.seq.fa.len.circular.fa.143 (ParkinsonLab/ChickenGIT_modeling): bacterial bioluminescence
Organism: an organism or community that the file does not name
6 reactions and 1 gene.

1. Dodecanoyl-[acyl-carrier-protein] hydrolase, EC 3.1.2.21
   H2O + Dodecanoyl-ACP => H+ + ACP + ddca  (cytosol)
   Genes: Rectum_out_p_ctg_gfa_seq_fa_len_circular_644112_646382

2. fatty-acyl-ACP hydrolase, EC 3.1.2.14
   H2O + Decanoyl-ACP => H+ + ACP + Decanoate  (cytosol)

3. fatty-acyl-ACP hydrolase, EC 3.1.2.14
   H2O + Myristoyl-ACP => H+ + ACP + Myristic acid  (cytosol)

4. fatty-acyl-ACP hydrolase, EC 3.1.2.14
   H2O + Octanoyl-ACP => H+ + ACP + octanoate  (cytosol)

5. fatty-acyl-ACP hydrolase, EC 3.1.2.14
   H2O + Octadecanoyl-ACP => H+ + ACP + ocdca  (cytosol)

6. RXN-9548, EC 3.1.2.14
   H2O + Stearoyl-[acyl-carrier protein] => H+ + ACP + ocdca  (cytosol)